One subsystem of GCF_017751225.1 (allons42/eBiota), a genome-scale metabolic model of an organism or community that the file does not name: 5 reactions and 1 gene.
The model file names no subsystems; reactions are grouped by the subsystem or pathway that their identifiers have in BiGG, VMH, KEGG or MetaCyc, so a group may be only a fragment of its pathway.

1. 3  nucleotidase  3  AMP, EC 3.1.3.6
   H2O + 3'-AMP -> Adenosine + Phosphate  (cytosol)
   Genes: WP_012672098.1

2. 3  nucleotidase  3  UMP, EC 3.1.3.6
   H2O + 3'-UMP -> Phosphate + Uridine  (cytosol)
   Genes: WP_012672098.1

3. 3  nucleotidase  3  cMP, EC 3.1.3.6
   H2O + 3'-cmp -> Cytidine + Phosphate  (cytosol)
   Genes: WP_012672098.1

4. 3  nucleotidase  guanosine 3  phosphate, EC 3.1.3.6
   H2O + 3'-GMP -> Guanosine + Phosphate  (cytosol)
   Genes: WP_012672098.1

5. Uricase, EC 1.7.3.3
   2 H2O + O2 + Urate -> Allantoin + CO2 + Hydrogen peroxide  (cytosol)

Subsystem: Nucleotides and nucleic acids